One subsystem of NT5042 (franciscozorrilla/melanie_screen_GEMs), a genome-scale metabolic model of an organism or community that the file does not name: 151 reactions and 86 genes.
The model file names no subsystems; reactions are grouped by the subsystem or pathway that their identifiers have in BiGG, VMH, KEGG or MetaCyc, so a group may be only a fragment of its pathway.

- 1,2-Diacyl-sn-glycerol (didodecanoyl, n-C12:0) [periplasm] -> 1,2-Diacyl-sn-glycerol (didodecanoyl, n-C12:0) [cytosol]. 1,2 diacylglycerol transport via flipping (periplasm to cytoplasm, n-C12:0), no gene assigned.
- 1,2-Diacyl-sn-glycerol (ditetradecanoyl, n-C14:0) [periplasm] -> 1,2-Diacyl-sn-glycerol (ditetradecanoyl, n-C14:0) [cytosol]. 1,2 diacylglycerol transport via flipping (periplasm to cytoplasm, n-C14:0), no gene assigned.
- 1,2-Diacyl-sn-glycerol (ditetradec-7-enoyl, n-C14:1) [periplasm] -> 1,2-Diacyl-sn-glycerol (ditetradec-7-enoyl, n-C14:1) [cytosol]. 1,2 diacylglycerol transport via flipping (periplasm to cytoplasm, n-C14:1), no gene assigned.
- 1,2-Diacyl-sn-glycerol (dihexadecanoyl, n-C16:0) [periplasm] -> 1,2-Diacyl-sn-glycerol (dihexadecanoyl, n-C16:0) [cytosol]. 1,2 diacylglycerol transport via flipping (periplasm to cytoplasm, n-C16:0), no gene assigned.
- 1,2-Diacyl-sn-glycerol (dihexadec-9-enoyl, n-C16:1) [periplasm] -> 1,2-Diacyl-sn-glycerol (dihexadec-9-enoyl, n-C16:1) [cytosol]. 1,2 diacylglycerol transport via flipping (periplasm to cytoplasm, n-C16:1), no gene assigned.
- 1,2-Diacyl-sn-glycerol (dioctadecanoyl, n-C18:0) [periplasm] -> 1,2-Diacyl-sn-glycerol (dioctadecanoyl, n-C18:0) [cytosol]. 1,2 diacylglycerol transport via flipping (periplasm to cytoplasm, n-C18:0), no gene assigned.
- 1,2-Diacyl-sn-glycerol (dioctadec-11-enoyl, n-C18:1) [periplasm] -> 1,2-Diacyl-sn-glycerol (dioctadec-11-enoyl, n-C18:1) [cytosol]. 1,2 diacylglycerol transport via flipping (periplasm to cytoplasm, n-C18:1), no gene assigned.
- 2-tetradec-7-enoyl-sn-glycerol 3-phosphate [periplasm] -> 2-tetradec-7-enoyl-sn-glycerol 3-phosphate [cytosol]. 2-Acyl-sn-glycero-3-phosphatidate (n-C14:1) transporter via facilitated diffusion (periplasm), no gene assigned.
- 2-Acyl-sn-glycero-3-phosphoethanolamine (n-C12:0) [periplasm] -> 2-Acyl-sn-glycero-3-phosphoethanolamine (n-C12:0) [cytosol]. 2-Acyl-sn-glycero-3-phosphoethanolamine (n-C12:0) transporter via facilitated diffusion (periplasm), no gene assigned.
- 2-Acyl-sn-glycero-3-phosphoethanolamine (n-C14:0) [periplasm] -> 2-Acyl-sn-glycero-3-phosphoethanolamine (n-C14:0) [cytosol]. 2-Acyl-sn-glycero-3-phosphoethanolamine (n-C14:0) transporter via facilitated diffusion (periplasm), no gene assigned.
- 2-Acyl-sn-glycero-3-phosphoethanolamine (n-C14:1) [periplasm] -> 2-Acyl-sn-glycero-3-phosphoethanolamine (n-C14:1) [cytosol]. 2-Acyl-sn-glycero-3-phosphoethanolamine (n-C14:1) transporter via facilitated diffusion (periplasm), no gene assigned.
- 2-Acyl-sn-glycero-3-phosphoethanolamine (n-C16:1) [periplasm] -> 2-Acyl-sn-glycero-3-phosphoethanolamine (n-C16:1) [cytosol]. 2-Acyl-sn-glycero-3-phosphoethanolamine (n-C16:1) transporter via facilitated diffusion (periplasm), no gene assigned.
- 2-Acyl-sn-glycero-3-phosphoethanolamine (n-C18:0) [periplasm] -> 2-Acyl-sn-glycero-3-phosphoethanolamine (n-C18:0) [cytosol]. 2-Acyl-sn-glycero-3-phosphoethanolamine (n-C18:0) transporter via facilitated diffusion (periplasm), no gene assigned.
- 2-Acyl-sn-glycero-3-phosphoethanolamine (n-C18:1) [periplasm] -> 2-Acyl-sn-glycero-3-phosphoethanolamine (n-C18:1) [cytosol]. 2-Acyl-sn-glycero-3-phosphoethanolamine (n-C18:1) transporter via facilitated diffusion (periplasm), no gene assigned.
- 2-Acyl-sn-glycero-3-phosphoglycerol (n-C12:0) [periplasm] -> 2-Acyl-sn-glycero-3-phosphoglycerol (n-C12:0) [cytosol]. 2-Acyl-sn-glycero-3-phosphoglycerol (n-C12:0) transporter via facilitated diffusion (periplasm), no gene assigned.
- 2-Acyl-sn-glycero-3-phosphoglycerol (n-C14:0) [periplasm] -> 2-Acyl-sn-glycero-3-phosphoglycerol (n-C14:0) [cytosol]. 2-Acyl-sn-glycero-3-phosphoglycerol (n-C14:0) transporter via facilitated diffusion (periplasm), no gene assigned.
- 2-Acyl-sn-glycero-3-phosphoglycerol (n-C16:1) [periplasm] -> 2-Acyl-sn-glycero-3-phosphoglycerol (n-C16:1) [cytosol]. 2-Acyl-sn-glycero-3-phosphoglycerol (n-C16:1) transporter via facilitated diffusion (periplasm), no gene assigned.
- 2-Acyl-sn-glycero-3-phosphoglycerol (n-C18:0) [periplasm] -> 2-Acyl-sn-glycero-3-phosphoglycerol (n-C18:0) [cytosol]. 2-Acyl-sn-glycero-3-phosphoglycerol (n-C18:0) transporter via facilitated diffusion (periplasm), no gene assigned.
- 2-Acyl-sn-glycero-3-phosphoglycerol (n-C18:1) [periplasm] -> 2-Acyl-sn-glycero-3-phosphoglycerol (n-C18:1) [cytosol]. 2-Acyl-sn-glycero-3-phosphoglycerol (n-C18:1) transporter via facilitated diffusion (periplasm), no gene assigned.
- H+ [periplasm] + 4-Hydroxyphenylacetate [periplasm] -> H+ [cytosol] + 4-Hydroxyphenylacetate [cytosol]. 4 hydroxyphenylacetate transport in via proton symport periplasm, encoded by NC_014334_2_1645.
- Phosphoenolpyruvate [cytosol] + N-Acetyl-D-mannosamine [periplasm] -> N-Acetyl-D-mannosamine 6-phosphate [cytosol] + Pyruvate [cytosol]. N-acetyl-D-mannosamine transport via PTS  (periplasm), encoded by (NC_014334_2_2591 and NC_014334_2_2592) or (NC_014334_2_2591 and NC_014334_2_2592 and NC_014334_2_2593).
- Phosphoenolpyruvate [cytosol] + N-Acetylmuramate [periplasm] -> N-acetylmuramate 6-phosphate [cytosol] + Pyruvate [cytosol]. N-acetylmuramate transport via PEP:Pyr PTS (periplasm), no gene assigned.
- Adenine [periplasm] + H+ [periplasm] <-> Adenine [cytosol] + H+ [cytosol]. Adenine transport via proton symport (reversible) (periplasm), encoded by NC_014334_2_154.
- 2-Oxoglutarate [periplasm] + H+ [periplasm] <-> 2-Oxoglutarate [cytosol] + H+ [cytosol]. 2-oxoglutarate reversible transport via symport (periplasm), encoded by NC_014334_2_398.
- ATP [cytosol] + H2O [cytosol] + L-Alanine [periplasm] -> ADP [cytosol] + L-Alanine [cytosol] + H+ [cytosol] + Phosphate [cytosol]. L-alanine transport via ABC system (periplasm), encoded by NC_014334_2_810 or (NC_014334_2_278 and NC_014334_2_280) or (NC_014334_2_278 and NC_014334_2_279 and NC_014334_2_280) or (NC_014334_2_278 and NC_014334_2_280 and NC_014334_2_535).
- ATP [cytosol] + H2O [cytosol] + D-Alanyl-D-alanine [periplasm] -> ADP [cytosol] + D-Alanyl-D-alanine [cytosol] + H+ [cytosol] + Phosphate [cytosol]. D-alanyl-D-alanine (DalaDala) transport via ABC system (periplasm), encoded by NC_014334_2_1455 or (NC_014334_2_1452 and NC_014334_2_1455).
- L-Alanine [periplasm] + H+ [periplasm] -> L-Alanine [cytosol] + H+ [cytosol]. L-alanine transport in via proton symport (periplasm), encoded by NC_014334_2_529.
- L-Arabinose [periplasm] + H+ [periplasm] <-> L-Arabinose [cytosol] + H+ [cytosol]. L-arabinose transport via proton symport (periplasm), encoded by NC_014334_2_2508.
- ATP [cytosol] + H2O [cytosol] + L-Arginine [periplasm] -> ADP [cytosol] + L-Arginine [cytosol] + H+ [cytosol] + Phosphate [cytosol]. L-arginine transport via ABC system (periplasm) (EC 3.6.3.21), encoded by NC_014334_2_1130 or NC_014334_2_1131 or NC_014334_2_2601 or NC_014334_2_2613.
- Agmatine [cytosol] + L-Arginine [periplasm] <-> L-Arginine [cytosol] + Agmatine [periplasm]. Arginine/agmatine antiport (periplasm), encoded by NC_014334_2_2634.
- Ornithine [cytosol] + L-Arginine [periplasm] <-> L-Arginine [cytosol] + Ornithine [periplasm]. Arginine/ornithine antiporter (periplasm), encoded by NC_014334_2_1764.
- ATP [cytosol] + H2O [cytosol] + Ornithine [periplasm] -> ADP [cytosol] + H+ [cytosol] + Ornithine [cytosol] + Phosphate [cytosol]. Ornithine transport via ABC system (periplasm) (EC 3.6.3.21), encoded by NC_014334_2_2601.
- Phosphoenolpyruvate [cytosol] + L-Ascorbate [periplasm] -> L-ascorbate-6-phosphate [cytosol] + Pyruvate [cytosol]. L-ascorbate transport via PEP:Pyr PTS (periplasm), encoded by NC_014334_2_2494 or NC_014334_2_355 or (NC_014334_2_2494 and NC_014334_2_355).
- Arsenite [cytosol] + Sodium [periplasm] -> Sodium [cytosol] + Arsenite [periplasm]. Arsenite transporter via sodium antiport (periplasm), no gene assigned.
- H+ [periplasm] + Arsenate [periplasm] <-> Arsenate [cytosol] + H+ [cytosol]. Arsenate reversible transport via symport (periplasm), no gene assigned.
- ATP [cytosol] + H2O [cytosol] + L-Aspartate [periplasm] -> ADP [cytosol] + L-Aspartate [cytosol] + H+ [cytosol] + Phosphate [cytosol]. L-aspartate transport via ABC system (periplasm) (EC 3.6.3.21), encoded by NC_014334_2_1130 or NC_014334_2_2601.
- ATP [cytosol] + H2O [cytosol] + Butanesulfonate [periplasm] -> ADP [cytosol] + Butanesulfonate [cytosol] + H+ [cytosol] + Phosphate [cytosol]. Butanesulfonate transport via ABC system (periplasm), encoded by NC_014334_2_157 or NC_014334_2_2207 or NC_014334_2_2210 or NC_014334_2_2211 or (NC_014334_2_157 and NC_014334_2_158) or (NC_014334_2_157 and NC_014334_2_159) or (NC_014334_2_2207 and NC_014334_2_2210) or (NC_014334_2_2210 and NC_014334_2_2211) or (NC_014334_2_157 and NC_014334_2_158 and NC_014334_2_159) or (NC_014334_2_2207 and NC_014334_2_2210 and NC_014334_2_2211).
- ATP [cytosol] + H2O [cytosol] + Calcium [periplasm] -> ADP [cytosol] + Calcium [cytosol] + H+ [cytosol] + Phosphate [cytosol]. Calcium transport via ABC system (periplasm) (EC 3.6.3.8), encoded by NC_014334_2_124 or NC_014334_2_2177.
- Phosphoenolpyruvate [cytosol] + Cellobiose [extracellular space] -> Pyruvate [cytosol] + 6pgg c [cytosol]. Cellobiose transport via PEPPyr PTS, encoded by (NC_014334_2_1601 and NC_014334_2_1602 and NC_014334_2_1620) or (NC_014334_2_1601 and NC_014334_2_1602 and NC_014334_2_2578 and NC_014334_2_456) or (NC_014334_2_1601 and NC_014334_2_1602 and NC_014334_2_1620 and NC_014334_2_2580 and NC_014334_2_2581).
- ATP [cytosol] + H2O [cytosol] + Cys-Gly [periplasm] -> ADP [cytosol] + Cys-Gly [cytosol] + H+ [cytosol] + Phosphate [cytosol]. L-Cysteinylglycine (Cys-Gly) transport via ABC system (periplasm), encoded by NC_014334_2_1455 or (NC_014334_2_1452 and NC_014334_2_1455).
- ATP [cytosol] + H2O [cytosol] + L-Carnitine [periplasm] -> ADP [cytosol] + L-Carnitine [cytosol] + H+ [cytosol] + Phosphate [cytosol]. L-carnitine transport via ABC system (periplasm), encoded by NC_014334_2_107 or NC_014334_2_2204.
- L-Carnitine [periplasm] + H+ [periplasm] <-> L-Carnitine [cytosol] + H+ [cytosol]. L-carnitine outward transport (H+ antiport), no gene assigned.
- ATP [cytosol] + H2O [cytosol] + D-Carnitine [periplasm] -> ADP [cytosol] + D-Carnitine [cytosol] + H+ [cytosol] + Phosphate [cytosol]. D-carnitine transport via ABC system (periplasm), encoded by NC_014334_2_107 or NC_014334_2_2204.
- D-Carnitine [periplasm] + H+ [periplasm] <-> D-Carnitine [cytosol] + H+ [cytosol]. D-carnitine outward transport (H+ antiport), no gene assigned.
- Gamma-butyrobetaine [cytosol] + L-Carnitine [periplasm] -> L-Carnitine [cytosol] + Gamma-butyrobetaine [periplasm]. Carnitine/butyrobetaine antiporter (periplasm), no gene assigned.
- ATP [cytosol] + H2O [cytosol] + Cu2+ [periplasm] -> ADP [cytosol] + Cu2+ [cytosol] + H+ [cytosol] + Phosphate [cytosol]. Copper transport via ABC system (periplasm) (EC 3.6.3.4), encoded by NC_014334_2_90.
- D-Alanine [periplasm] + H+ [periplasm] -> D-Alanine [cytosol] + H+ [cytosol]. D-alanine transport in via proton symport (periplasm), encoded by NC_014334_2_529.
- 2-Dehydro-3-deoxy-D-gluconate [periplasm] + H+ [periplasm] <-> 2-Dehydro-3-deoxy-D-gluconate [cytosol] + H+ [cytosol]. 2-dehydro-3-deoxy-D-gluconate transport via proton symport, reversible (periplasm), encoded by NC_014334_2_2463.
- H+ [periplasm] + D-Serine [periplasm] -> H+ [cytosol] + D-Serine [cytosol]. D-serine transport in via proton symport (periplasm), encoded by NC_014334_2_529.
- Enterochelin [cytosol] + H+ [periplasm] -> H+ [cytosol] + Enterochelin [periplasm]. Enterochelin transport (secretion), encoded by NC_014334_2_1278 or NC_014334_2_2122.
- Phosphoenolpyruvate [cytosol] + D-Fructose [periplasm] -> D-Fructose 6-phosphate [cytosol] + Pyruvate [cytosol]. Fructose transport via PEP:Pyr PTS (f6p generating) (periplasm), encoded by (NC_014334_2_2591 and NC_014334_2_2592) or (NC_014334_2_2591 and NC_014334_2_2592 and NC_014334_2_2593).
- Phosphoenolpyruvate [cytosol] + D-Fructose [periplasm] -> D-Fructose 1-phosphate [cytosol] + Pyruvate [cytosol]. D-fructose transport via PEP:Pyr PTS (periplasm), encoded by NC_014334_2_2497 or NC_014334_2_2502.
- ATP [cytosol] + H2O [cytosol] + Sn-Glycero-3-phosphocholine [periplasm] -> ADP [cytosol] + Sn-Glycero-3-phosphocholine [cytosol] + H+ [cytosol] + Phosphate [cytosol]. Sn-glycerol-3-phosphocholine transport via ABC system (periplasm), encoded by NC_014334_2_843 or (NC_014334_2_2531 and NC_014334_2_843) or (NC_014334_2_2530 and NC_014334_2_2531 and NC_014334_2_843).
- ATP [cytosol] + H2O [cytosol] + Sn-Glycero-3-phosphoethanolamine [periplasm] -> ADP [cytosol] + Sn-Glycero-3-phosphoethanolamine [cytosol] + H+ [cytosol] + Phosphate [cytosol]. Sn-glycerol-3-phosphoethanolamine transport via ABC system (periplasm), encoded by NC_014334_2_843 or (NC_014334_2_2531 and NC_014334_2_843) or (NC_014334_2_2530 and NC_014334_2_2531 and NC_014334_2_843).
- ATP [cytosol] + H2O [cytosol] + Glycerophosphoglycerol [periplasm] -> ADP [cytosol] + Glycerophosphoglycerol [cytosol] + H+ [cytosol] + Phosphate [cytosol]. Sn-glycerol-3-phosphoglycerol transport via ABC system (periplasm), encoded by NC_014334_2_843 or (NC_014334_2_2531 and NC_014334_2_843) or (NC_014334_2_2530 and NC_014334_2_2531 and NC_014334_2_843).
- ATP [cytosol] + H2O [cytosol] + Sn-Glycero-3-phospho-1-inositol [periplasm] -> ADP [cytosol] + Sn-Glycero-3-phospho-1-inositol [cytosol] + H+ [cytosol] + Phosphate [cytosol]. Sn-glycerol-3-phosphoethanolamine transport via ABC system (periplasm), encoded by NC_014334_2_843 or (NC_014334_2_2531 and NC_014334_2_843) or (NC_014334_2_2530 and NC_014334_2_2531 and NC_014334_2_843).
- ATP [cytosol] + H2O [cytosol] + Glycerophosphoserine [periplasm] -> ADP [cytosol] + Glycerophosphoserine [cytosol] + H+ [cytosol] + Phosphate [cytosol]. Sn-glycerol-3-phosphoserine transport via ABC system (periplasm), encoded by NC_014334_2_843 or (NC_014334_2_2531 and NC_014334_2_843) or (NC_014334_2_2530 and NC_014334_2_2531 and NC_014334_2_843).
- ATP [cytosol] + H2O [cytosol] + D-Glucose [periplasm] -> ADP [cytosol] + D-Glucose [cytosol] + H+ [cytosol] + Phosphate [cytosol]. D-glucose transport via ABC system (periplasm) (EC 3.6.3.17), encoded by NC_014334_2_2531.
- Phosphoenolpyruvate [cytosol] + D-Glucose [periplasm] -> D-Glucose 6-phosphate [cytosol] + Pyruvate [cytosol]. D-glucose transport via PEP:Pyr PTS (periplasm), encoded by (NC_014334_2_2591 and NC_014334_2_2592) or (NC_014334_2_2591 and NC_014334_2_2592 and NC_014334_2_2593).
- ATP [cytosol] + H2O [cytosol] + L-Glutamine [periplasm] -> ADP [cytosol] + L-Glutamine [cytosol] + H+ [cytosol] + Phosphate [cytosol]. L-glutamine transport via ABC system (periplasm) (EC 3.6.3.21), encoded by NC_014334_2_1130 or NC_014334_2_2613 or NC_014334_2_810.
- ATP [cytosol] + H2O [cytosol] + L-Glutamate [periplasm] -> ADP [cytosol] + L-Glutamate [cytosol] + H+ [cytosol] + Phosphate [cytosol]. L-glutamate transport via ABC system (periplasm) (EC 3.6.3.21), encoded by NC_014334_2_1130 or NC_014334_2_2601.
- 4-Aminobutanoate [cytosol] + L-Glutamate [periplasm] <-> L-Glutamate [cytosol] + 4-Aminobutanoate [periplasm]. 4-aminobutyrate/glutamate antiport (periplasm), encoded by NC_014334_2_333.
- L-Glutamate [periplasm] + H+ [periplasm] <-> L-Glutamate [cytosol] + H+ [cytosol]. L-glutamate transport via proton symport, reversible (periplasm), no gene assigned.
- ATP [cytosol] + H2O [cytosol] + Glycine betaine [periplasm] -> ADP [cytosol] + Glycine betaine [cytosol] + H+ [cytosol] + Phosphate [cytosol]. Glycine betaine transport via ABC system (periplasm), encoded by NC_014334_2_2206.
- ATP [cytosol] + H2O [cytosol] + Glycerol 2-phosphate [periplasm] -> ADP [cytosol] + Glycerol 2-phosphate [cytosol] + H+ [cytosol] + Phosphate [cytosol]. Sn-Glycerol 2-phosphate transport via ABC system (periplasm), encoded by NC_014334_2_843 or (NC_014334_2_2531 and NC_014334_2_843).
- ATP [cytosol] + H2O [cytosol] + Glycerol 3-phosphate [periplasm] -> ADP [cytosol] + Glycerol 3-phosphate [cytosol] + H+ [cytosol] + Phosphate [cytosol]. Sn-Glycerol 3-phosphate transport via ABC system (periplasm) (EC 3.6.3.20), encoded by NC_014334_2_843 or (NC_014334_2_2531 and NC_014334_2_843) or (NC_014334_2_2530 and NC_014334_2_2531 and NC_014334_2_843).
- Glycerol [cytosol] <-> Glycerol [periplasm]. Glycerol transport via channel (periplasm), spontaneous (no gene).
- Glycine [periplasm] + H+ [periplasm] -> Glycine [cytosol] + H+ [cytosol]. Glycine transport in via proton symport (periplasm), encoded by NC_014334_2_529.
- H2O [periplasm] <-> H2O [cytosol]. H2O transport via diffusion (periplasm), spontaneous (no gene).
- 3-hydroxycinnamic acid [periplasm] + H+ [periplasm] <-> 3-hydroxycinnamic acid [cytosol] + H+ [cytosol]. 3-hydroxycinnamic acid transport via proton symport, reversible (periplasm), encoded by NC_014334_2_2053.
- ATP [cytosol] + H2O [cytosol] + L-Histidine [periplasm] -> ADP [cytosol] + H+ [cytosol] + L-Histidine [cytosol] + Phosphate [cytosol]. L-histidine transport via ABC system (periplasm) (EC 3.6.3.21), encoded by NC_014334_2_1130 or NC_014334_2_2601 or NC_014334_2_2613 or NC_014334_2_810.
- H+ [periplasm] + L-Histidine [periplasm] <-> H+ [cytosol] + L-Histidine [cytosol]. L-histidine reversible transport via proton symport (periplasm), no gene assigned.
- 3-(3-hydroxy-phenyl)propionate [periplasm] + H+ [periplasm] <-> 3-(3-hydroxy-phenyl)propionate [cytosol] + H+ [cytosol]. 3-(3-hydroxyphenyl)propionate transport via proton symport, reversible (periplasm), encoded by NC_014334_2_2053.
- H+ [periplasm] + Isocitrate [periplasm] <-> H+ [cytosol] + Isocitrate [cytosol]. ICITt kt, encoded by NC_014334_2_1700.
- ATP [cytosol] + H2O [cytosol] + L-Isoleucine [periplasm] -> ADP [cytosol] + H+ [cytosol] + L-Isoleucine [cytosol] + Phosphate [cytosol]. L-isoleucine transport via ABC system (periplasm), encoded by NC_014334_2_1130 or (NC_014334_2_278 and NC_014334_2_280) or (NC_014334_2_278 and NC_014334_2_279 and NC_014334_2_280) or (NC_014334_2_278 and NC_014334_2_280 and NC_014334_2_535).
- L-alanine-L-glutamate [periplasm] + H+ [periplasm] -> L-alanine-L-glutamate [cytosol] + H+ [cytosol]. L-alanyl-L-glutamate transport in via proton symport (periplasm), encoded by NC_014334_2_1651.
- ATP [cytosol] + H2O [cytosol] + L-Leucine [periplasm] -> ADP [cytosol] + H+ [cytosol] + L-Leucine [cytosol] + Phosphate [cytosol]. L-leucine transport via ABC system (periplasm), encoded by NC_014334_2_1130 or NC_014334_2_810 or (NC_014334_2_278 and NC_014334_2_280) or (NC_014334_2_278 and NC_014334_2_279 and NC_014334_2_280) or (NC_014334_2_278 and NC_014334_2_280 and NC_014334_2_535).
- ATP [cytosol] + H2O [cytosol] + Maltose [periplasm] -> ADP [cytosol] + H+ [cytosol] + Maltose [cytosol] + Phosphate [cytosol]. Maltose transport via ABC system (periplasm) (EC 3.6.3.19), encoded by NC_014334_2_2531.
- ATP [cytosol] + H2O [cytosol] + Maltohexaose [periplasm] -> ADP [cytosol] + H+ [cytosol] + Maltohexaose [cytosol] + Phosphate [cytosol]. Maltohexaose transport via ABC system (periplasm), encoded by NC_014334_2_2531.
- Phosphoenolpyruvate [cytosol] + D-Mannose [periplasm] -> D-Mannose 6-phosphate [cytosol] + Pyruvate [cytosol]. D-mannose transport via PEP:Pyr PTS (periplasm), encoded by (NC_014334_2_2591 and NC_014334_2_2592) or (NC_014334_2_2591 and NC_014334_2_2592 and NC_014334_2_2593).
- H+ [periplasm] + Melibiose [periplasm] -> H+ [cytosol] + Melibiose [cytosol]. Melibiose transport in via symport (periplasm), encoded by NC_014334_2_1656.
- Phosphoenolpyruvate [cytosol] + D-Mannitol [periplasm] -> D-Mannitol 1-phosphate [cytosol] + Pyruvate [cytosol]. Mannitol transport via PEP:Pyr PTS (periplasm), encoded by NC_014334_2_391.
- ATP [cytosol] + H2O [cytosol] + Methanesulfonate [periplasm] -> ADP [cytosol] + H+ [cytosol] + Methanesulfonate [cytosol] + Phosphate [cytosol]. Methanesulfonate transport via ABC system (periplasm), encoded by NC_014334_2_2207 or NC_014334_2_2210 or NC_014334_2_2211 or (NC_014334_2_157 and NC_014334_2_159) or (NC_014334_2_2207 and NC_014334_2_2210) or (NC_014334_2_2210 and NC_014334_2_2211) or (NC_014334_2_2207 and NC_014334_2_2210 and NC_014334_2_2211).
- Nitrogen [periplasm] <-> Nitrogen [cytosol]. Nitrogen exchange, diffusion (periplasm), no gene assigned.
- Formate [cytosol] + Oxalate [periplasm] <-> Oxalate [cytosol] + Formate [periplasm]. Oxalate:Formate antiporter (periplasm), encoded by NC_014334_2_514.
- ATP [cytosol] + H2O [cytosol] + 1,2-didodecanoyl-sn-glycerol 3-phosphate [cytosol] -> ADP [cytosol] + H+ [cytosol] + Phosphate [cytosol] + 1,2-didodecanoyl-sn-glycerol 3-phosphate [periplasm]. Phosphatidate transport via ABC system (n-C12:0, periplasm), encoded by NC_014334_2_1198 or NC_014334_2_417.
- ATP [cytosol] + H2O [cytosol] + 1,2-ditetradecanoyl-sn-glycerol 3-phosphate [cytosol] -> ADP [cytosol] + H+ [cytosol] + Phosphate [cytosol] + 1,2-ditetradecanoyl-sn-glycerol 3-phosphate [periplasm]. Phosphatidate transport via ABC system (n-C14:0, periplasm), encoded by NC_014334_2_1198 or NC_014334_2_417.
- ATP [cytosol] + H2O [cytosol] + 1,2-ditetradec-7-enoyl-sn-glycerol 3-phosphate [cytosol] -> ADP [cytosol] + H+ [cytosol] + Phosphate [cytosol] + 1,2-ditetradec-7-enoyl-sn-glycerol 3-phosphate [periplasm]. Phosphatidate transport via ABC system (n-C14:1, periplasm), encoded by NC_014334_2_1198 or NC_014334_2_417.
- ATP [cytosol] + H2O [cytosol] + 1,2-dihexadecanoyl-sn-glycerol 3-phosphate [cytosol] -> ADP [cytosol] + H+ [cytosol] + Phosphate [cytosol] + 1,2-dihexadecanoyl-sn-glycerol 3-phosphate [periplasm]. Phosphatidate transport via ABC system (n-C16:0, periplasm), encoded by NC_014334_2_1198 or NC_014334_2_417.
- ATP [cytosol] + H2O [cytosol] + 1,2-dihexadec-9-enoyl-sn-glycerol 3-phosphate [cytosol] -> ADP [cytosol] + H+ [cytosol] + Phosphate [cytosol] + 1,2-dihexadec-9-enoyl-sn-glycerol 3-phosphate [periplasm]. Phosphatidate transport via ABC system (n-C16:1, periplasm), encoded by NC_014334_2_1198 or NC_014334_2_417.
- ATP [cytosol] + H2O [cytosol] + 1,2-dioctadecanoyl-sn-glycerol 3-phosphate [cytosol] -> ADP [cytosol] + H+ [cytosol] + Phosphate [cytosol] + 1,2-dioctadecanoyl-sn-glycerol 3-phosphate [periplasm]. Phosphatidate transport via ABC system (n-C18:0, periplasm), encoded by NC_014334_2_1198 or NC_014334_2_417.
- ATP [cytosol] + H2O [cytosol] + 1,2-dioctadec-11-enoyl-sn-glycerol 3-phosphate [cytosol] -> ADP [cytosol] + H+ [cytosol] + Phosphate [cytosol] + 1,2-dioctadec-11-enoyl-sn-glycerol 3-phosphate [periplasm]. Phosphatidate transport via ABC system (n-C18:1, periplasm), encoded by NC_014334_2_1198 or NC_014334_2_417.
- ATP [cytosol] + H2O [cytosol] + Phosphatidylethanolamine (didodecanoyl, n-C12:0) [cytosol] -> ADP [cytosol] + H+ [cytosol] + Phosphate [cytosol] + Phosphatidylethanolamine (didodecanoyl, n-C12:0) [periplasm]. Phosphatidylethanolamine transport via ABC system (n-C12:0, periplasm), encoded by NC_014334_2_1198 or NC_014334_2_417.
- ATP [cytosol] + H2O [cytosol] + Phosphatidylethanolamine (ditetradecanoyl, n-C14:0) [cytosol] -> ADP [cytosol] + H+ [cytosol] + Phosphate [cytosol] + Phosphatidylethanolamine (ditetradecanoyl, n-C14:0) [periplasm]. Phosphatidylethanolamine transport via ABC system (n-C14:0, periplasm), encoded by NC_014334_2_1198 or NC_014334_2_417.
- ATP [cytosol] + H2O [cytosol] + Phosphatidylethanolamine (ditetradec-7-enoyl, n-C14:1) [cytosol] -> ADP [cytosol] + H+ [cytosol] + Phosphate [cytosol] + Phosphatidylethanolamine (ditetradec-7-enoyl, n-C14:1) [periplasm]. Phosphatidylethanolamine transport via ABC system (n-C14:1, periplasm), encoded by NC_014334_2_1198 or NC_014334_2_417.
- ATP [cytosol] + H2O [cytosol] + Phosphatidylethanolamine (dihexadecanoyl, n-C16:0) [cytosol] -> ADP [cytosol] + H+ [cytosol] + Phosphate [cytosol] + Phosphatidylethanolamine (dihexadecanoyl, n-C16:0) [periplasm]. Phosphatidylethanolamine transport via ABC system (n-C16:0, periplasm), encoded by NC_014334_2_1198 or NC_014334_2_417.
- ATP [cytosol] + H2O [cytosol] + Phosphatidylethanolamine (dihexadec-9enoyl, n-C16:1) [cytosol] -> ADP [cytosol] + H+ [cytosol] + Phosphate [cytosol] + Phosphatidylethanolamine (dihexadec-9enoyl, n-C16:1) [periplasm]. Phosphatidylethanolamine transport via ABC system (n-C16:1, periplasm), encoded by NC_014334_2_1198 or NC_014334_2_417.
- ATP [cytosol] + H2O [cytosol] + Phosphatidylethanolamine (dioctadecanoyl, n-C18:0) [cytosol] -> ADP [cytosol] + H+ [cytosol] + Phosphate [cytosol] + Phosphatidylethanolamine (dioctadecanoyl, n-C18:0) [periplasm]. Phosphatidylethanolamine transport via ABC system (n-C18:0, periplasm), encoded by NC_014334_2_1198 or NC_014334_2_417.
- ATP [cytosol] + H2O [cytosol] + Phosphatidylethanolamine (dioctadec-11-enoyl, n-C18:1) [cytosol] -> ADP [cytosol] + H+ [cytosol] + Phosphate [cytosol] + Phosphatidylethanolamine (dioctadec-11-enoyl, n-C18:1) [periplasm]. Phosphatidylethanolamine transport via ABC system (n-C18:1, periplasm), encoded by NC_014334_2_1198 or NC_014334_2_417.
- ATP [cytosol] + H2O [cytosol] + Phosphatidylglycerol (didodecanoyl, n-C12:0) [cytosol] -> ADP [cytosol] + H+ [cytosol] + Phosphate [cytosol] + Phosphatidylglycerol (didodecanoyl, n-C12:0) [periplasm]. Phosphatidylglycerol transport via ABC system (n-C12:0, periplasm), encoded by NC_014334_2_1198 or NC_014334_2_417.
- ATP [cytosol] + H2O [cytosol] + Phosphatidylglycerol (ditetradecanoyl, n-C14:0) [cytosol] -> ADP [cytosol] + H+ [cytosol] + Phosphate [cytosol] + Phosphatidylglycerol (ditetradecanoyl, n-C14:0) [periplasm]. Phosphatidylglycerol transport via ABC system (n-C14:0, periplasm), encoded by NC_014334_2_1198 or NC_014334_2_417.
- ATP [cytosol] + H2O [cytosol] + Phosphatidylglycerol (ditetradec-7-enoyl, n-C14:1) [cytosol] -> ADP [cytosol] + H+ [cytosol] + Phosphate [cytosol] + Phosphatidylglycerol (ditetradec-7-enoyl, n-C14:1) [periplasm]. Phosphatidylglycerol transport via ABC system (n-C14:1, periplasm), encoded by NC_014334_2_1198 or NC_014334_2_417.
- ATP [cytosol] + H2O [cytosol] + Phosphatidylglycerol (dihexadecanoyl, n-C16:0) [cytosol] -> ADP [cytosol] + H+ [cytosol] + Phosphate [cytosol] + Phosphatidylglycerol (dihexadecanoyl, n-C16:0) [periplasm]. Phosphatidylglycerol transport via ABC system (n-C16:0, periplasm), encoded by NC_014334_2_1198 or NC_014334_2_417.
- ATP [cytosol] + H2O [cytosol] + Phosphatidylglycerol (dihexadec-9-enoyl, n-C16:1) [cytosol] -> ADP [cytosol] + H+ [cytosol] + Phosphate [cytosol] + Phosphatidylglycerol (dihexadec-9-enoyl, n-C16:1) [periplasm]. Phosphatidylglycerol transport via ABC system (n-C16:1, periplasm), encoded by NC_014334_2_1198 or NC_014334_2_417.
- ATP [cytosol] + H2O [cytosol] + Phosphatidylglycerol (dioctadecanoyl, n-C18:0) [cytosol] -> ADP [cytosol] + H+ [cytosol] + Phosphate [cytosol] + Phosphatidylglycerol (dioctadecanoyl, n-C18:0) [periplasm]. Phosphatidylglycerol transport via ABC system (n-C18:0, periplasm), encoded by NC_014334_2_1198 or NC_014334_2_417.
- ATP [cytosol] + H2O [cytosol] + Phosphatidylglycerol (dioctadec-11-enoyl, n-C18:1) [cytosol] -> ADP [cytosol] + H+ [cytosol] + Phosphate [cytosol] + Phosphatidylglycerol (dioctadec-11-enoyl, n-C18:1) [periplasm]. Phosphatidylglycerol transport via ABC system (n-C18:1, periplasm), encoded by NC_014334_2_1198 or NC_014334_2_417.
- ATP [cytosol] + H2O [cytosol] + Phosphatidylglycerophosphate (didodecanoyl, n-C12:0) [cytosol] -> ADP [cytosol] + H+ [cytosol] + Phosphate [cytosol] + Phosphatidylglycerophosphate (didodecanoyl, n-C12:0) [periplasm]. Phosphatidylglycerophosphate transport via ABC system (n-C12:0, periplasm), encoded by NC_014334_2_1198 or NC_014334_2_417.
- ATP [cytosol] + H2O [cytosol] + Phosphatidylglycerophosphate (ditetradecanoyl, n-C14:0) [cytosol] -> ADP [cytosol] + H+ [cytosol] + Phosphate [cytosol] + Phosphatidylglycerophosphate (ditetradecanoyl, n-C14:0) [periplasm]. Phosphatidylglycerophosphate transport via ABC system (n-C14:0, periplasm), encoded by NC_014334_2_1198 or NC_014334_2_417.
- ATP [cytosol] + H2O [cytosol] + Phosphatidylglycerophosphate (ditetradec-7-enoyl, n-C14:1) [cytosol] -> ADP [cytosol] + H+ [cytosol] + Phosphate [cytosol] + Phosphatidylglycerophosphate (ditetradec-7-enoyl, n-C14:1) [periplasm]. Phosphatidylglycerophosphate transport via ABC system (n-C14:1, periplasm), encoded by NC_014334_2_1198 or NC_014334_2_417.
- ATP [cytosol] + H2O [cytosol] + Phosphatidylglycerophosphate (dihexadec-9-enoyl, n-C16:1) [cytosol] -> ADP [cytosol] + H+ [cytosol] + Phosphate [cytosol] + Phosphatidylglycerophosphate (dihexadec-9-enoyl, n-C16:1) [periplasm]. Phosphatidylglycerophosphate transport via ABC system (n-C16:1, periplasm), encoded by NC_014334_2_1198 or NC_014334_2_417.
- ATP [cytosol] + H2O [cytosol] + Phosphatidylglycerophosphate (dioctadecanoyl, n-C18:0) [cytosol] -> ADP [cytosol] + H+ [cytosol] + Phosphate [cytosol] + Phosphatidylglycerophosphate (dioctadecanoyl, n-C18:0) [periplasm]. Phosphatidylglycerophosphate transport via ABC system (n-C18:0, periplasm), encoded by NC_014334_2_1198 or NC_014334_2_417.
- ATP [cytosol] + H2O [cytosol] + Phosphatidylglycerophosphate (dioctadec-11-enoyl, n-C18:1) [cytosol] -> ADP [cytosol] + H+ [cytosol] + Phosphate [cytosol] + Phosphatidylglycerophosphate (dioctadec-11-enoyl, n-C18:1) [periplasm]. Phosphatidylglycerophosphate transport via ABC system (n-C18:1, periplasm), encoded by NC_014334_2_1198 or NC_014334_2_417.
- ATP [cytosol] + H2O [cytosol] + Protoheme [cytosol] -> ADP [cytosol] + H+ [cytosol] + Phosphate [cytosol] + Protoheme [periplasm]. Protoheme transport via ABC system (periplasm) (EC 3.6.3.41), encoded by NC_014334_2_662 and NC_014334_2_663.
- ATP [cytosol] + H2O [cytosol] + L-Proline [periplasm] -> ADP [cytosol] + H+ [cytosol] + Phosphate [cytosol] + L-Proline [cytosol]. L-proline transport via ABC system (periplasm), encoded by NC_014334_2_107 or NC_014334_2_1130 or NC_014334_2_2204 or NC_014334_2_2206 or NC_014334_2_810.
- ATP [cytosol] + H2O [cytosol] + Putrescine [periplasm] -> ADP [cytosol] + H+ [cytosol] + Phosphate [cytosol] + Putrescine [cytosol]. Putrescine transport via ABC system (periplasm) (EC 3.6.3.31), encoded by NC_014334_2_1082 or NC_014334_2_785 or NC_014334_2_846 or NC_014334_2_871.
- P-methyltoluene [periplasm] <-> P-methyltoluene [cytosol]. P XYLtpp, no gene assigned.
- ATP [cytosol] + H2O [cytosol] + D-Ribose [periplasm] -> ADP [cytosol] + H+ [cytosol] + Phosphate [cytosol] + D-Ribose [cytosol]. D-ribose transport via ABC system (periplasm) (EC 3.6.3.17), encoded by NC_014334_2_269.
- ATP [cytosol] + H2O [cytosol] + Salmochelin-S4 [cytosol] -> ADP [cytosol] + H+ [cytosol] + Phosphate [cytosol] + Salmochelin-S4 [periplasm]. Salmochelin S4 transport via ABC system periplasm, no gene assigned.
- Phosphoenolpyruvate [cytosol] + Salicin [periplasm] -> Pyruvate [cytosol] + Salicin 6-phosphate [cytosol]. Salicin transport via PEPPyr  periplasm, encoded by (NC_014334_2_1623 and NC_014334_2_282) or (NC_014334_2_2023 and NC_014334_2_282).
- Phosphoenolpyruvate [cytosol] + D-Sorbitol [periplasm] -> Pyruvate [cytosol] + D-Sorbitol 6-phosphate [cytosol]. D-sorbitol transport via PEP:Pyr PTS (periplasm), encoded by NC_014334_2_2482 or (NC_014334_2_2482 and NC_014334_2_2483 and NC_014334_2_2484).
- Sodium [periplasm] + L-Serine [periplasm] -> Sodium [cytosol] + L-Serine [cytosol]. L-serine via sodium symport (periplasm), encoded by NC_014334_2_518.
- ATP [cytosol] + H2O [cytosol] + Sulfite [periplasm] -> ADP [cytosol] + H+ [cytosol] + Phosphate [cytosol] + Sulfite [cytosol]. Sulfite transport via ABC system (periplasm), encoded by NC_014334_2_2326.
- ATP [cytosol] + H2O [cytosol] + Taurine [periplasm] -> ADP [cytosol] + H+ [cytosol] + Phosphate [cytosol] + Taurine [cytosol]. Taurine transport via ABC system (periplasm) (EC 3.6.3.36), encoded by NC_014334_2_157 or (NC_014334_2_157 and NC_014334_2_158) or (NC_014334_2_157 and NC_014334_2_159) or (NC_014334_2_157 and NC_014334_2_158 and NC_014334_2_159) or (NC_014334_2_2207 and NC_014334_2_2210 and NC_014334_2_2211).
- H+ [periplasm] + L-Tyrosine [periplasm] <-> H+ [cytosol] + L-Tyrosine [cytosol]. L-tyrosine reversible transport via proton symport (periplasm), no gene assigned.
- ATP [cytosol] + H2O [cytosol] + L-Valine [periplasm] -> ADP [cytosol] + H+ [cytosol] + Phosphate [cytosol] + L-Valine [cytosol]. L-valine transport via ABC system (periplasm), encoded by NC_014334_2_1130 or (NC_014334_2_278 and NC_014334_2_280) or (NC_014334_2_278 and NC_014334_2_279 and NC_014334_2_280) or (NC_014334_2_278 and NC_014334_2_280 and NC_014334_2_535).
- H+ [periplasm] + Vanillate [periplasm] <-> H+ [cytosol] + Vanillate [cytosol]. Vanillateproton symport transport, encoded by NC_014334_2_2053.
- H+ [periplasm] + Vanillin [periplasm] <-> H+ [cytosol] + Vanillin [cytosol]. Vanillinproton symport transport, encoded by NC_014334_2_2053.
- Cadmium [cytosol] + H+ [periplasm] + Potassium [periplasm] -> H+ [cytosol] + Potassium [cytosol] + Cadmium [periplasm]. Cadmium (Cd+2) transport out via proton antiport (periplasm), encoded by NC_014334_2_1800.
- Potassium [cytosol] + Ammonium [periplasm] -> Ammonium [cytosol] + Potassium [periplasm]. Ammonium transport out via K+ antiport (periplasm), no gene assigned.
- Co2+ [cytosol] + H+ [periplasm] + Potassium [periplasm] -> H+ [cytosol] + Potassium [cytosol] + Co2+ [periplasm]. Cobalt transport out via proton antiporter (periplasm), encoded by NC_014334_2_1800.
- Fe2+ [cytosol] + H+ [periplasm] + Potassium [periplasm] -> H+ [cytosol] + Potassium [cytosol] + Fe2+ [periplasm]. Iron(II) transport out via antiport (periplasm), encoded by NC_014334_2_1800.
- Nickel [cytosol] + H+ [periplasm] + Potassium [periplasm] -> H+ [cytosol] + Potassium [cytosol] + Nickel [periplasm]. Nickel transport out via antiport (periplasm), encoded by NC_014334_2_1800.
- Zinc [cytosol] + H+ [periplasm] + Potassium [periplasm] -> H+ [cytosol] + Potassium [cytosol] + Zinc [periplasm]. Zinc transport out via antiport (periplasm), encoded by NC_014334_2_1800.
- Citrate [cytosol] + H+ [periplasm] -> H+ [cytosol] + Citrate [periplasm]. Citrate transport out via proton antiport (periplasm), no gene assigned.
- Citrate [periplasm] + H+ [periplasm] -> Citrate [cytosol] + H+ [cytosol]. CITt kt, encoded by NC_014334_2_1700.
- ATP [cytosol] + H2O [cytosol] + Chromate [periplasm] -> ADP [cytosol] + H+ [cytosol] + Phosphate [cytosol] + Chromate [cytosol]. Chromate transport via ABC system (periplasm), encoded by NC_014334_2_2326.
- H+ [periplasm] + Chromate [cytosol] -> H+ [cytosol] + Chromate [periplasm]. Chromate transport out via proton antiport (cytoplasm to periplasm), no gene assigned.
- ATP [cytosol] + L-Cysteine [cytosol] + H2O [cytosol] -> ADP [cytosol] + H+ [cytosol] + Phosphate [cytosol] + L-Cysteine [periplasm]. L-cysteine export via ABC system (cytoplasm to periplasm) (EC 3.6.3.21), encoded by NC_014334_2_1979 and NC_014334_2_1980.
- ATP [cytosol] + H2O [cytosol] + L-Cysteine [periplasm] -> ADP [cytosol] + L-Cysteine [cytosol] + H+ [cytosol] + Phosphate [cytosol]. L-cysteine uptake via ABC system (periplasm) (EC 3.6.3.21), encoded by NC_014334_2_394 and NC_014334_2_487 and NC_014334_2_488.
- H+ [periplasm] + D Arabinose [periplasm] -> H+ [cytosol] + D Arabinose [cytosol]. D-arabinose transport via proton symport (periplasm), encoded by NC_014334_2_2508.
- H+ [periplasm] + D Arabinose [cytosol] -> H+ [cytosol] + D Arabinose [periplasm]. D-arabinose transport via proton antiport (periplasm), encoded by NC_014334_2_697.
- ATP [cytosol] + Reduced glutathione [cytosol] + H2O [cytosol] -> ADP [cytosol] + H+ [cytosol] + Phosphate [cytosol] + Reduced glutathione [periplasm]. Glutathione export via ABC system (cytoplasm to periplasm), encoded by NC_014334_2_1435 or (NC_014334_2_1979 and NC_014334_2_1980).
- ATP [cytosol] + H2O [cytosol] + Reduced glutathione [periplasm] -> ADP [cytosol] + Reduced glutathione [cytosol] + H+ [cytosol] + Phosphate [cytosol]. Reduced glutathione via ABC system (periplasm), encoded by NC_014334_2_1454 and NC_014334_2_1845.
- ATP [cytosol] + H2O [cytosol] + L-Lysine [periplasm] -> ADP [cytosol] + H+ [cytosol] + L-Lysine [cytosol] + Phosphate [cytosol]. L-lysine transport via ABC system (periplasm) (EC 3.6.3.21), encoded by NC_014334_2_1130 or NC_014334_2_2601 or NC_014334_2_2613.
- L-Lysine [cytosol] + H+ [periplasm] -> H+ [cytosol] + L-Lysine [periplasm]. L-lysine transport out via proton antiport (cytoplasm to periplasm), no gene assigned.
- H+ [periplasm] + L-Lysine [periplasm] -> H+ [cytosol] + L-Lysine [cytosol]. L-lysine transport in via proton symport (periplasm), encoded by NC_014334_2_1674.
- ATP [cytosol] + H2O [cytosol] + Spermidine [periplasm] -> ADP [cytosol] + H+ [cytosol] + Phosphate [cytosol] + Spermidine [cytosol]. Spermidine transport via ABC system (periplasm) (EC 3.6.3.31), encoded by NC_014334_2_1082 or NC_014334_2_846 or NC_014334_2_871.
- Spermidine [cytosol] + H+ [periplasm] -> H+ [cytosol] + Spermidine [periplasm]. Spermidine transport out via proton antiport (periplasm), encoded by NC_014334_2_2546.
- ATP [cytosol] + H2O [cytosol] + L-Threonine [periplasm] -> ADP [cytosol] + H+ [cytosol] + Phosphate [cytosol] + L-Threonine [cytosol]. L-threonine transport via ABC system (periplasm), encoded by (NC_014334_2_278 and NC_014334_2_280) or (NC_014334_2_278 and NC_014334_2_279 and NC_014334_2_280) or (NC_014334_2_278 and NC_014334_2_280 and NC_014334_2_535).
- L-Threonine [cytosol] + H+ [periplasm] -> H+ [cytosol] + L-Threonine [periplasm]. L-threonine efflux transport via proton antiport (periplasm), no gene assigned.
- Sodium [periplasm] + L-Threonine [periplasm] -> Sodium [cytosol] + L-Threonine [cytosol]. L-threonine  via sodium symport (periplasm), encoded by NC_014334_2_518.

Genes: NC_014334_2_1645, NC_014334_2_2591, NC_014334_2_2592, NC_014334_2_2593, NC_014334_2_154, NC_014334_2_398, NC_014334_2_810, NC_014334_2_278, NC_014334_2_280, NC_014334_2_279, NC_014334_2_535, NC_014334_2_1455, NC_014334_2_1452, NC_014334_2_529, NC_014334_2_2508, NC_014334_2_1130, NC_014334_2_1131, NC_014334_2_2601, NC_014334_2_2613, NC_014334_2_2634, NC_014334_2_1764, NC_014334_2_2494, NC_014334_2_355, NC_014334_2_157, NC_014334_2_2207, NC_014334_2_2210, NC_014334_2_2211, NC_014334_2_158, NC_014334_2_159, NC_014334_2_124, NC_014334_2_2177, NC_014334_2_1800, NC_014334_2_1601, NC_014334_2_1602, NC_014334_2_1620, NC_014334_2_2578, NC_014334_2_456, NC_014334_2_2580, NC_014334_2_2581, NC_014334_2_1700, NC_014334_2_107, NC_014334_2_2204, NC_014334_2_2326, NC_014334_2_90, NC_014334_2_1979, NC_014334_2_1980, NC_014334_2_394, NC_014334_2_487, NC_014334_2_488, NC_014334_2_697, NC_014334_2_2463, NC_014334_2_1278, NC_014334_2_2122, NC_014334_2_2497, NC_014334_2_2502, NC_014334_2_843, NC_014334_2_2531, NC_014334_2_2530, NC_014334_2_333, NC_014334_2_2206, NC_014334_2_1435, NC_014334_2_1454, NC_014334_2_1845, NC_014334_2_2053, NC_014334_2_1651, NC_014334_2_1674, NC_014334_2_1656, NC_014334_2_391, NC_014334_2_514, NC_014334_2_1198, NC_014334_2_417, NC_014334_2_662, NC_014334_2_663, NC_014334_2_1082, NC_014334_2_785, NC_014334_2_846, NC_014334_2_871, NC_014334_2_269, NC_014334_2_1623, NC_014334_2_282, NC_014334_2_2023, NC_014334_2_2482, NC_014334_2_2483, NC_014334_2_2484, NC_014334_2_518, NC_014334_2_2546

Subsystem: Transport, Inner Membrane